Caprolactam degradation in Azobacteroides pseudotrichonymphae genomovar. CFP2
Subsystem of Path2Models BMID000000141233, a genome-scale metabolic model of Azobacteroides pseudotrichonymphae genomovar. CFP2. It holds 1 reaction and 1 gene.
The model assigns no subsystems; reactions are grouped by the KEGG pathway of their KEGG reaction, so a group may be only a fragment of its pathway. Arrows are two-way because the pipeline did not curate directions.

reaction | equation | compartment | EC | gene rule | PMID
(S)-3-hydroxyacyl-CoA:NAD+ oxidoreductase | H(+) + NADH(2-) + 3-oxoadipyl-CoA(5-) ⇌ 3-hydroxyadipyl-CoA + NAD(+) | intracellular | 1.1.1.157, 1.1.1.35 | CFPG_107 | -